Path2Models BMID000000141073: Reactions with no subsystem (part 6 of 8)
Organism: Mycobacterium gilvum (strain PYR-GCK)
1015 reactions and 840 genes.

reaction | equation | compartment | EC | gene rule | PMID
MNXR62693_i | 4 H(+) + NADH(2-) + 3-oxocholest-4-en-26-oate <=> 3-oxocholest-4-en-26-al + H2O + NAD(+) | intracellular | 1.2.1.- | MetaCyc_GHK8_3326_MONOMER | -
MNXR62694_i | H(+) + NADH(2-) + dioxygen + 3-oxocholest-4-en-26-ol <=> 3-oxocholest-4-en-26-al + 2 H2O + NAD(+) | intracellular | 1.1.1.- | MetaCyc_GHK8_3326_MONOMER | -
MNXR11285_i | H(+) + NADH(2-) + 17alpha-hydroxypregn-5-ene-3,20-dione <=> 17alpha-hydroxypregnenolone + NAD(+) | intracellular | 1.1.1.145 | MetaCyc_GHK8_2096_MONOMER | -
MNXR19173_i | H(+) + NADH(2-) + a 3-oxo-δ5-steroid <=> a 3β-hydroxy-δ5-steroid + NAD(+) | intracellular | 1.1.1.145 | MetaCyc_GHK8_2096_MONOMER | -
MNXR24684_i | H(+) + NADH(2-) + pregn-5-ene-3,20-dione <=> pregnenolone + NAD(+) | intracellular | 1.1.1.145 | MetaCyc_GHK8_2096_MONOMER | -
MNXR22367_i | H(+) + NADH(2-) + 3-oxo-24-ethyl-cholest-5-ene <=> sitosterol + NAD(+) | intracellular | 1.1.1.145 | MetaCyc_GHK8_2096_MONOMER | -
MNXR22309_i | H(+) + NADH(2-) + cholest-5-en-3-one <=> cholesterol + NAD(+) | intracellular | 1.1.1.145 | MetaCyc_GHK8_2096_MONOMER | -
MNXR21503_i | H(+) + NADH(2-) + 3-dehydrocholate <=> isocholate + NAD(+) | intracellular | - | MetaCyc_GHK8_2096_MONOMER | -
MNXR23091_i | 2 H2O + L-1-piperideine-6-carboxylate + NAD(+) <=> H(+) + NADH(2-) + L-2-aminoadipate | intracellular | 1.2.1.- | MetaCyc_GHK8_4850_MONOMER | -
MNXR61625_i | CoA + 2-oxoglutarate + NAD(+) <=> NADH(2-) + CO(2) + succinyl-CoA | intracellular | - | MetaCyc_GHK8_114_MONOMER | -
MNXR61980_i | CoA + O-succinyl-L-homoserinate(1-) <=> L-homoserine zwitterion + succinyl-CoA | intracellular | 2.3.1.46 | - | -
MNXR62033_i | (R)-methylmalonyl-CoA <=> succinyl-CoA | intracellular | 5.4.99.2 | MetaCyc_GHK8_2413_MONOMER or MetaCyc_GHK8_3691_MONOMER or MetaCyc_GHK8_3692_MONOMER | -
MNXR64155_i | acetoacetate + succinyl-CoA <=> succinate(2-) + acetoacetyl-CoA | intracellular | 2.8.3.5 | MetaCyc_GHK8_1359_MONOMER or MetaCyc_GHK8_1360_MONOMER | -
MNXR61851_i | CoA + acetoacetyl-CoA <=> 2 acetyl-CoA(4-) | intracellular | 2.3.1.9 | MetaCyc_GHK8_2531_MONOMER or MetaCyc_GHK8_2545_MONOMER or MetaCyc_GHK8_4393_MONOMER or MetaCyc_GHK8_412_MONOMER or MetaCyc_GHK8_1357_MONOMER or MetaCyc_GHK8_1496_MONOMER or MetaCyc_GHK8_1519_MONOMER or MetaCyc_GHK8_1548_MONOMER or MetaCyc_GHK8_1708_MONOMER or MetaCyc_GHK8_1825_MONOMER or MetaCyc_GHK8_1887_MONOMER or MetaCyc_GHK8_2061_MONOMER or MetaCyc_GHK8_2365_MONOMER or MetaCyc_GHK8_3376_MONOMER or MetaCyc_GHK8_4404_MONOMER or MetaCyc_GHK8_4416_MONOMER or MetaCyc_GHK8_4675_MONOMER | -
MNXR21332_i | CoA + 4-hydroxybenzoyl-acetyl-CoA <=> acetyl-CoA(4-) + 4-hydroxybenzoyl-CoA(4-) | intracellular | 2.3.1.16 | MetaCyc_GHK8_2531_MONOMER or MetaCyc_GHK8_2545_MONOMER or MetaCyc_GHK8_4393_MONOMER or MetaCyc_GHK8_2137_MONOMER or MetaCyc_GHK8_2471_MONOMER or MetaCyc_GHK8_3824_MONOMER | -
MNXR62625_i | CoA + β-ketovaleryl-CoA <=> acetyl-CoA(4-) + propanoyl-CoA | intracellular | 2.3.1.9 | MetaCyc_GHK8_412_MONOMER or MetaCyc_GHK8_1357_MONOMER or MetaCyc_GHK8_1496_MONOMER or MetaCyc_GHK8_1519_MONOMER or MetaCyc_GHK8_1548_MONOMER or MetaCyc_GHK8_1708_MONOMER or MetaCyc_GHK8_1825_MONOMER or MetaCyc_GHK8_1887_MONOMER or MetaCyc_GHK8_2061_MONOMER or MetaCyc_GHK8_2365_MONOMER or MetaCyc_GHK8_3376_MONOMER or MetaCyc_GHK8_4404_MONOMER or MetaCyc_GHK8_4416_MONOMER or MetaCyc_GHK8_4675_MONOMER | -
MNXR62028_i | CoA + 2-methylacetoacetyl-CoA(4-) <=> acetyl-CoA(4-) + propanoyl-CoA | intracellular | 2.3.1.9 | MetaCyc_GHK8_412_MONOMER or MetaCyc_GHK8_1357_MONOMER or MetaCyc_GHK8_1496_MONOMER or MetaCyc_GHK8_1519_MONOMER or MetaCyc_GHK8_1548_MONOMER or MetaCyc_GHK8_1708_MONOMER or MetaCyc_GHK8_1825_MONOMER or MetaCyc_GHK8_1887_MONOMER or MetaCyc_GHK8_2061_MONOMER or MetaCyc_GHK8_2365_MONOMER or MetaCyc_GHK8_3376_MONOMER or MetaCyc_GHK8_4404_MONOMER or MetaCyc_GHK8_4416_MONOMER or MetaCyc_GHK8_4675_MONOMER | -
MNXR62672_i | CoA + 3,24-dioxocholest-4-en-26-oyl-CoA <=> 3-oxochol-4-en-24-oyl-CoA + propanoyl-CoA | intracellular | 2.3.1.176 | MetaCyc_GHK8_2471_MONOMER | -
MNXR62686_i | 2 H(+) + propanoyl-CoA + 3,24-dioxo-cholest-4-en-26-oate <=> 3-oxo-24-(isopropanoyl)-cholest-4,24-dien-26-oyl-CoA + H2O | intracellular | 3.1.2.- | - | -
MNXR62080_i | H(+) + ADP + phosphate + (S)-methylmalonyl-CoA <=> ATP + bicarbonate + propanoyl-CoA | intracellular | 6.4.1.3 | MetaCyc_GHK8_782_MONOMER or MetaCyc_GHK8_1901_MONOMER or MetaCyc_GHK8_2580_MONOMER or MetaCyc_GHK8_2808_MONOMER or MetaCyc_GHK8_4375_MONOMER | -
MNXR1328_i: Cyanate aminohydrolase | H(+) + 2 CO(2) + NH4(+) <=> 3 H(+) + isocyanic acid + bicarbonate | intracellular | 4.2.1.104 | MetaCyc_GHK8_2018_MONOMER | -
MNXR61852_i | H(+) + ADP + phosphate + malonyl-CoA <=> acetyl-CoA(4-) + ATP + bicarbonate | intracellular | 6.4.1.2 | MetaCyc_GHK8_4738_MONOMER | -
MNXR1067_i: R07641 | 2 H(+) + carbamoyl phosphate(2-) + 2 ADP + phosphate <=> NH4(+) + 2 ATP + bicarbonate | intracellular | 6.3.4.16, 6.3.5.5 | MetaCyc_GHK8_2581_MONOMER or MetaCyc_GHK8_4664_MONOMER or MetaCyc_GHK8_4835_MONOMER or MetaCyc_GHK8_3785_MONOMER or MetaCyc_GHK8_3786_MONOMER | -
MNXR6776_i | oxaloacetate + phosphate <=> bicarbonate + phosphoenolpyruvate | intracellular | 4.1.1.31 | MetaCyc_GHK8_3748_MONOMER | -
MNXR62608_i | CO(2) + phosphoenolpyruvate + IDP <=> ITP(3-) + oxaloacetate | intracellular | 4.1.1.32 | MetaCyc_GHK8_452_MONOMER | -
MNXR37177_i | a quinone + (S)-malate <=> a quinol + oxaloacetate | intracellular | 1.1.5.4 | MetaCyc_GHK8_4098_MONOMER | -
MNXR52452_i | a menaquinol + oxaloacetate <=> a menaquinone + (S)-malate | intracellular | 1.1.5.4 | - | -
MNXR52112_i | succinate(2-) + a menaquinone <=> a menaquinol + fumarate(2-) | intracellular | 1.3.5.4 | MetaCyc_GHK8_396_MONOMER or MetaCyc_GHK8_572_MONOMER or MetaCyc_GHK8_670_MONOMER or MetaCyc_GHK8_2424_MONOMER or MetaCyc_GHK8_3193_MONOMER | -
MNXR52426_i | 2 H(+) + nitrite + H2O + a menaquinone <=> 2 H(+) + nitrate + a menaquinol | intracellular | 1.7.5.1 | MetaCyc_GHK8_2177_MONOMER or MetaCyc_GHK8_2178_MONOMER or MetaCyc_GHK8_2180_MONOMER | -
MNXR63934_i | protoporphyrinogen(2-) + 3 a menaquinone <=> 3 a menaquinol + Protoporphyrin | intracellular | 1.3.5.3 | - | -
MNXR62049_i | nitrite + ferricytochrome <=> nitrate + ferrocytochrome | intracellular | 1.9.6.1 | MetaCyc_GHK8_2177_MONOMER or MetaCyc_GHK8_2178_MONOMER or MetaCyc_GHK8_2180_MONOMER | -
MNXR22505_i | L-canavanine + fumarate(2-) <=> canavaninosuccinate | intracellular | 4.3.2.1 | MetaCyc_GHK8_3563_MONOMER | -
MNXR20784_i | H(+) + canavaninosuccinate + diphosphate(3-) + AMP <=> O-ureidohomoserine + ATP + L-aspartate(1-) | intracellular | 6.3.4.5 | MetaCyc_GHK8_3564_MONOMER | -
MNXR61613_i | pyruvate + 3'-phospho-L-histidine <=> a [protein]-L-histidine + phosphoenolpyruvate | intracellular | 2.7.3.9 | MetaCyc_GHK8_750_MONOMER | -
MNXR19579_i | H(+) + a protein N-phospho-L-histidine + ADP <=> ATP + a [protein]-L-histidine | intracellular | 2.7.13.3 | MetaCyc_GHK8_5335_MONOMER | -
MNXR21397_i | H(+) + diphosphate(3-) + N-acetylmuramoyl-L-alanyl-D-isoglutaminyl-N-(β-D-asparaginyl)-L-lysyl-D-alanyl-D-alanine-diphosphoundecaprenyl-N-acetylglucosamine + AMP <=> N-acetylmuramoyl-L-alanyl-D-isoglutaminyl-N-(β-D-asparatyl)-L-lysyl-D-alanyl-D-alanine-diphosphoundecaprenyl-N-acetylglucosamine + NH4(+) + ATP | intracellular | 6.3.1.- | MetaCyc_GHK8_2983_MONOMER | -
MNXR5580_i | NH4(+) + 2-oxobutanoate <=> L-homoserine zwitterion | intracellular | 4.4.1.1 | MetaCyc_GHK8_4266_MONOMER | -
RXN-14049 | L-homoserine zwitterion <=> H(+) + 2-aminobut-2-enoate: C4H6NO2 + H2O | intracellular | - | MetaCyc_GHK8_4266_MONOMER | -
RXN-14048 | L-cystathionine dizwitterion <=> H(+) + 2-aminobut-2-enoate: C4H6NO2 + L-cysteine zwitterion | intracellular | - | MetaCyc_GHK8_4266_MONOMER | -
MNXR15065_i: R02508 | H(+) + succinate(2-) + cystathionine <=> L-cysteine zwitterion + O-succinyl-L-homoserinate(1-) | intracellular | 2.5.1.48 | Mflv_2046 | -
MNXR21031_i | (5-hydroxyindol-3-yl)acetaldehyde + L-cysteine zwitterion <=> 5-hydroxyindole thiazolidine carboxylate + H2O | intracellular | - | - | -
MNXR49832_i | L-cysteine zwitterion + a [ThiI sulfur-carrier protein]-L-cysteine <=> a [ThiI sulfur-carrier protein]-S-sulfanylcysteine + L-alanine zwitterion | intracellular | 2.8.1.7 | MetaCyc_GHK8_1192_MONOMER | -
MNXR24016_i | a ThiI sulfur-carrier protein + AMP + a thiocarboxy-adenylated-[ThiS-Protein] <=> a [ThiI sulfur-carrier protein]-S-sulfanylcysteine + a carboxy-adenylated-[ThiS sulfur-carrier protein] | intracellular | - | - | -
MNXR24017_i | diphosphate(3-) + a carboxy-adenylated-[ThiS sulfur-carrier protein] <=> a ThiS sulfur-carrier protein + ATP | intracellular | 2.7.7.73 | - | -
MNXR24802_i | 2-iminoacetate + 1-deoxy-D-xylulose 5-phosphate(2-) + a thiocarboxy-adenylated-[ThiS-Protein] <=> a ThiS sulfur-carrier protein + 2 H2O + (R,Z)- 2-(2-carboxy-4-methylthiazol-5(2H)-ylidene)ethyl phosphate | intracellular | 2.8.1.10 | MetaCyc_GHK8_195_MONOMER | -
MNXR62641_i | 2 H(+) + 2-Methyl-4-amino-5-hydroxymethylpyrimidine diphosphate + (R,Z)- 2-(2-carboxy-4-methylthiazol-5(2H)-ylidene)ethyl phosphate <=> diphosphate(3-) + CO(2) + thiamine(1+) monophosphate(2-) | intracellular | 2.5.1.3 | MetaCyc_GHK8_198_MONOMER | -
MNXR63992_i | 8 CoA + 8 CO(2) + octaketide <=> a polyketide synthase containing an [acp] domain + 8 malonyl-CoA | intracellular | 2.3.1.- | - | -
MNXR24483_i | a C87-trans-keto-mycolate-[pks13-c-ppb] + D-mannopyranosyl-1-phosphoheptaprenol <=> 6-O-trans-keto-mycolyl-β-D-mannopyranosyl-1-phosphoheptaprenol + a polyketide synthase containing an [acp] domain | intracellular | - | - | -
MNXR24574_i | 6-O-trans-keto-mycolyl-β-D-mannopyranosyl-1-phosphoheptaprenol + alpha,alpha-trehalose 6-phosphate(2-) <=> 6-O-trans-keto-mycolyl-trehalose-6-phosphate + D-mannopyranosyl-1-phosphoheptaprenol | intracellular | - | - | -
MNXR24436_i | trehalose-trans-keto-mono-mycolate + phosphate <=> 6-O-trans-keto-mycolyl-trehalose-6-phosphate + H2O | intracellular | 3.1.3.12 | - | -
MNXR24573_i | 6-O-cis-keto-mycolyl-β-D-mannopyranosyl-1-phosphoheptaprenol + alpha,alpha-trehalose 6-phosphate(2-) <=> 6-O-cis-keto-mycolyl-trehalose-6-phosphate + D-mannopyranosyl-1-phosphoheptaprenol | intracellular | - | - | -
MNXR24435_i | trehalose-cis-keto-mono-mycolate + phosphate <=> 6-O-cis-keto-mycolyl-trehalose-6-phosphate + H2O | intracellular | 3.1.3.12 | - | -
MNXR24572_i | 6-O-trans-methoxy-mycolyl-β-D-mannopyranosyl-1-phosphoheptaprenol + alpha,alpha-trehalose 6-phosphate(2-) <=> 6-O-trans-methoxy-mycolyl-trehalose-6-phosphate + D-mannopyranosyl-1-phosphoheptaprenol | intracellular | - | - | -
MNXR24434_i | trehalose-trans-methoxy-mono-mycolate + phosphate <=> 6-O-trans-methoxy-mycolyl-trehalose-6-phosphate + H2O | intracellular | 3.1.3.12 | - | -
MNXR24571_i | 6-O-cis-methoxy-mycolyl-β-D-mannopyranosyl-1-phosphoheptaprenol + alpha,alpha-trehalose 6-phosphate(2-) <=> 6-O-cis-methoxy-mycolyl-trehalose-6-phosphate + D-mannopyranosyl-1-phosphoheptaprenol | intracellular | - | - | -
MNXR24433_i | trehalose-cis-methoxy-mono-mycolate + phosphate <=> 6-O-cis-methoxy-mycolyl-trehalose-6-phosphate + H2O | intracellular | 3.1.3.12 | - | -
MNXR24570_i | 6-O-mycolyl-trehalose-6-phosphate + D-mannopyranosyl-1-phosphoheptaprenol <=> 6-O-mycolyl-β-D-mannopyranosyl-1-phosphoheptaprenol + alpha,alpha-trehalose 6-phosphate(2-) | intracellular | - | - | -
MNXR24479_i | a C78-α-mycolate-[pks13-c-ppb] + D-mannopyranosyl-1-phosphoheptaprenol <=> 6-O-mycolyl-β-D-mannopyranosyl-1-phosphoheptaprenol + a polyketide synthase containing an [acp] domain | intracellular | - | - | -
MNXR24482_i | a C86-cis-keto-mycolate-[pks13-c-ppb] + D-mannopyranosyl-1-phosphoheptaprenol <=> 6-O-cis-keto-mycolyl-β-D-mannopyranosyl-1-phosphoheptaprenol + a polyketide synthase containing an [acp] domain | intracellular | - | - | -
MNXR24481_i | a C86-trans-methoxy-mycolate-[pks13-c-ppb] + D-mannopyranosyl-1-phosphoheptaprenol <=> 6-O-trans-methoxy-mycolyl-β-D-mannopyranosyl-1-phosphoheptaprenol + a polyketide synthase containing an [acp] domain | intracellular | - | - | -
MNXR24480_i | a C85-cis-methoxy-mycolate-[pks13-c-ppb] + D-mannopyranosyl-1-phosphoheptaprenol <=> 6-O-cis-methoxy-mycolyl-β-D-mannopyranosyl-1-phosphoheptaprenol + a polyketide synthase containing an [acp] domain | intracellular | - | - | -
MNXR62389_i | S-adenosyl-L-homocysteine + malonyl-CoA methyl ester <=> S-adenosyl-L-methionine + malonyl-CoA | intracellular | 2.1.1.197 | - | -
MNXR62395_i | H(+) + acetyl-CoA(4-) + malonyl-CoA <=> CoA + CO(2) + acetoacetyl-CoA | intracellular | 2.3.1.194 | MetaCyc_GHK8_3905_MONOMER | -
MNXR61623_i | acetoacetate + butanoyl-CoA <=> butyrate + acetoacetyl-CoA | intracellular | 2.8.3.9 | - | -
MNXR61848_i | diphosphate(3-) + AMP + acetoacetyl-CoA <=> CoA + acetoacetate + ATP | intracellular | 6.2.1.16 | MetaCyc_GHK8_3905_MONOMER | -
MNXR63284_i | H(+) + NADPH + acetoacetyl-CoA <=> (R)-3-hydroxybutanoyl-CoA(4-) + NADP(+) | intracellular | 1.1.1.36 | - | -
MNXR32099_i | H(+) + NADPH + precorrin-6A <=> NADP(+) + precorrin-6B | intracellular | 1.3.1.54 | MetaCyc_GHK8_360_MONOMER | -
RXN-14023 | glycolaldehyde + H(+) + NADPH <=> ethylene glycol + NADP(+) | intracellular | - | MetaCyc_GHK8_132_MONOMER or MetaCyc_GHK8_644_MONOMER or MetaCyc_GHK8_743_MONOMER or MetaCyc_GHK8_1250_MONOMER or MetaCyc_GHK8_1613_MONOMER or MetaCyc_GHK8_1814_MONOMER or MetaCyc_GHK8_1926_MONOMER or MetaCyc_GHK8_2193_MONOMER or MetaCyc_GHK8_2528_MONOMER or MetaCyc_GHK8_4165_MONOMER or MetaCyc_GHK8_4384_MONOMER or MetaCyc_GHK8_4388_MONOMER or MetaCyc_GHK8_4437_MONOMER or MetaCyc_GHK8_4850_MONOMER | -
MNXR62516_i | H(+) + H(+) + apo-4'-lycopenoate + NADPH <=> apo-4'-lycopenal + H2O + NADP(+) | intracellular | 1.2.1.- | MetaCyc_GHK8_132_MONOMER or MetaCyc_GHK8_644_MONOMER or MetaCyc_GHK8_743_MONOMER or MetaCyc_GHK8_1250_MONOMER or MetaCyc_GHK8_1613_MONOMER or MetaCyc_GHK8_1814_MONOMER or MetaCyc_GHK8_1926_MONOMER or MetaCyc_GHK8_2193_MONOMER or MetaCyc_GHK8_2528_MONOMER or MetaCyc_GHK8_4165_MONOMER or MetaCyc_GHK8_4384_MONOMER or MetaCyc_GHK8_4388_MONOMER or MetaCyc_GHK8_4437_MONOMER or MetaCyc_GHK8_4850_MONOMER | -
MNXR21848_i | all-trans-3,4-didehydrolycopene <=> apo-4'-lycopenal | intracellular | - | MetaCyc_GHK8_1342_MONOMER or MetaCyc_GHK8_1824_MONOMER or MetaCyc_GHK8_2132_MONOMER | -
MNXR12304_i | nicotine N(1')-oxide + H2O + NADP(+) <=> (S)-nicotine + dioxygen + NADPH | intracellular | 1.14.13.8 | MetaCyc_GHK8_4421_MONOMER or MetaCyc_GHK8_5188_MONOMER | -
RXN-13991 | a 7,8-dihydroxy-long-chain acyl-[acp]: + dioxygen + a reduced flavodoxin <=> 7-oxoheptanoyl-[acyl-carrier-protein]: + an n-alkanal + 2 H2O + an oxidized flavodoxin | intracellular | - | - | -
RXN-13834 | acyl-[acyl-carrier protein] + 2 a reduced flavodoxin + 3 dioxygen <=> a pimelyl-[acp] + an n-alkanal + 2 an oxidized flavodoxin + 3 H2O + H(+) | intracellular | - | - | -
RXN-13836 | a 7-hydroxy-long-chain acyl-[acp]: + a reduced flavodoxin + dioxygen <=> a 7,8-dihydroxy-long-chain acyl-[acp]: + an oxidized flavodoxin + H2O | intracellular | - | - | -
RXN-13835 | acyl-[acyl-carrier protein] + a reduced flavodoxin + dioxygen <=> a 7-hydroxy-long-chain acyl-[acp]: + an oxidized flavodoxin + H2O | intracellular | - | - | -
MNXR24365_i | H2O + dATP + an oxidized flavodoxin <=> ATP + a reduced flavodoxin | intracellular | - | - | -
MNXR24363_i | H2O + dCTP(3-) + an oxidized flavodoxin <=> a reduced flavodoxin + CTP(3-) | intracellular | - | - | -
MNXR24364_i | H2O + an oxidized flavodoxin + dUTP(3-) <=> UTP (3-) + a reduced flavodoxin | intracellular | - | - | -
MNXR24870_i | diphosphate(3-) + a uridylylated PII protein <=> a PII protein + UTP (3-) | intracellular | 2.7.7.59 | MetaCyc_GHK8_4229_MONOMER | -
MNXR63932_i | H(+) + a 1,2-diacylglycerol-3-phosphate + CTP(3-) <=> diphosphate(3-) + a CDP-2,3,4-saturated-diacylglycerol | intracellular | 2.7.7.41 | MetaCyc_GHK8_4168_MONOMER | -
MNXR63196_i | 2 H(+) + diphosphate(3-) + AMP + a [tRNAIle2]-2-lysidine34 <=> a [tRNAIle2]-cytidine34 + ATP + L-lysinium(1+) | intracellular | 6.3.4.19 | MetaCyc_GHK8_1423_MONOMER | -
MNXR21418_i | a carboxy-adenylated small subunit of molybdopterin synthase + diphosphate(3-) <=> a small subunit of molybdopterin synthase + ATP | intracellular | 2.7.7.80 | - | -
MNXR63502_i | H(+) + ATP + molybdopterin(3-) <=> diphosphate(3-) + adenylyl-molybdopterin | intracellular | 2.7.7.75 | - | -
MNXR61222_i: adenylyl-molybdopterin:molybdate molybdate transferase (AMP-forming) | H(+) + molybdic acid + adenylyl-molybdopterin <=> 3 H(+) + AMP + H2O + MoO2-molybdopterin cofactor | intracellular | 2.10.1.1 | MetaCyc_GHK8_1916_MONOMER | -
MNXR63860_i | H(+) + MoO2-molybdopterin cofactor + GTP <=> diphosphate(3-) + Mo(VI)-molybdopterin guanine dinucleotide | intracellular | 2.7.7.77 | MetaCyc_GHK8_2649_MONOMER | -
MNXR22359_i | diphosphate(3-) + AMP + 3,24-dioxocholest-4-en-26-oyl-CoA <=> CoA + ATP + 3,24-dioxo-cholest-4-en-26-oate | intracellular | 6.2.1.- | - | -
MNXR36946_i | H2O + ribonucleoside triphosphate <=> H(+) + diphosphate(3-) + a nucleoside monophosphate | intracellular | 3.6.1.19 | MetaCyc_GHK8_2384_MONOMER or MetaCyc_GHK8_1969_MONOMER | -
MNXR62054_i | H2O + a dinucleotide (nucleic acid) <=> 2 H(+) + 2 a nucleoside monophosphate | intracellular | 3.6.1.9 | MetaCyc_GHK8_3307_MONOMER | -
MNXR38001_i | a tRNA precursor with a 5' extension and a short 3' extension <=> a tRNA precursor with a 5' extension + a nucleoside monophosphate | intracellular | 3.1.13.5 | - | -
MNXR37944_i | a tRNA precursor with a 5' extension and a long 3' trailer <=> a tRNA precursor with a 5' extension + a nucleoside monophosphate | intracellular | 3.1.13.1 | - | -
MNXR37999_i | ribonucleoside diphosphate + a tRNA precursor with a 5' extension <=> a tRNA precursor with a 5' extension and a short 3' extension + phosphate | intracellular | 2.7.7.56 | MetaCyc_GHK8_2383_MONOMER | -
MNXR24313_i | a polycistronic tRNA precursor <=> a tRNA precursor with a 5' extension and a short 3' extension + a polycistronic tRNA precursor | intracellular | 3.1.26.12 | MetaCyc_GHK8_2665_MONOMER or MetaCyc_GHK8_4920_MONOMER | -
MNXR19665_i | a tRNA precursor with a 5' extension and a short 3' extension <=> a single-stranded RNA + a tRNA precursor with a short 3' extension | intracellular | 3.1.26.5 | MetaCyc_GHK8_833_MONOMER or MetaCyc_GHK8_2665_MONOMER or MetaCyc_GHK8_4920_MONOMER | -
MNXR19663_i | RNase III mRNA processing substrate <=> RNase III processing product mRNA + 2 a single-stranded RNA | intracellular | 3.1.26.3 | MetaCyc_GHK8_2665_MONOMER or MetaCyc_GHK8_4920_MONOMER or MetaCyc_GHK8_4238_MONOMER | -
MNXR19661_i | RNase E degradation substrate mRNA <=> a single-stranded RNA | intracellular | 3.1.26.12 | MetaCyc_GHK8_2665_MONOMER or MetaCyc_GHK8_4920_MONOMER | -
MNXR24321_i | RNase E mRNA processing substrate <=> RNase E processing product mRNA + a single-stranded RNA | intracellular | 3.1.26.12 | MetaCyc_GHK8_2665_MONOMER or MetaCyc_GHK8_4920_MONOMER | -
MNXR24322_i | 5S rRNA + 2 a single-stranded RNA <=> 9S rRNA | intracellular | 3.1.26.12 | MetaCyc_GHK8_2665_MONOMER or MetaCyc_GHK8_4920_MONOMER | -
MNXR24308_i | a tRNA precursor with a 5' extension <=> a single-stranded RNA + an uncharged tRNA | intracellular | 3.1.26.5 | MetaCyc_GHK8_833_MONOMER or MetaCyc_GHK8_2665_MONOMER or MetaCyc_GHK8_4920_MONOMER | -
MNXR24323_i | RNase G degradation substrate mRNA <=> 2 a single-stranded RNA | intracellular | 3.1.26.12 | MetaCyc_GHK8_2665_MONOMER or MetaCyc_GHK8_4920_MONOMER | -
MNXR38002_i | a tRNA precursor with a short 3' extension <=> an uncharged tRNA + a nucleoside monophosphate | intracellular | 3.1.13.5 | - | -
MNXR38000_i | ribonucleoside diphosphate + an uncharged tRNA <=> a tRNA precursor with a short 3' extension + phosphate | intracellular | 2.7.7.56 | MetaCyc_GHK8_2383_MONOMER | -
MNXR61639_i | H2O + oligonucleotide <=> a nucleoside monophosphate | intracellular | 3.1.13.3 | MetaCyc_GHK8_2571_MONOMER | -
MNXR61655_i | H2O + a RNA-DNA hybrid <=> DNA + a nucleoside monophosphate | intracellular | 3.1.26.4 | MetaCyc_GHK8_1854_MONOMER or MetaCyc_GHK8_2926_MONOMER or MetaCyc_GHK8_5230_MONOMER or MetaCyc_GHK8_4214_MONOMER | -
MNXR61637_i | H2O + single-stranded DNA <=> a single-stranded oligodeoxyribonucleotide + a nucleoside monophosphate | intracellular | 3.1.11.6 | MetaCyc_GHK8_2097_MONOMER or MetaCyc_GHK8_2098_MONOMER | -
MNXR36848_i | a nucleoside monophosphate <=> RNase II degradation substrate mRNA | intracellular | 3.1.13.1 | MetaCyc_GHK8_2665_MONOMER or MetaCyc_GHK8_4920_MONOMER | -
MNXR37998_i | a tRNA precursor with a 5' extension and a long 3' trailer <=> a tRNA precursor with a 5' extension and a short 3' extension + a nucleoside monophosphate | intracellular | 3.1.13.1 | MetaCyc_GHK8_2665_MONOMER or MetaCyc_GHK8_4920_MONOMER | -
MNXR36846_i | DNA <=> DNA + a nucleoside monophosphate | intracellular | 3.1.11.2 | MetaCyc_GHK8_4923_MONOMER | -
MNXR36914_i | DNA + 2,6-diamino-5-formamido-4-hydroxypyrimidine <=> a DNA containing ring-opened 7-methylguanine + H2O | intracellular | 3.2.2.23 | MetaCyc_GHK8_2611_MONOMER or MetaCyc_GHK8_4862_MONOMER or MetaCyc_GHK8_1870_MONOMER or MetaCyc_GHK8_4237_MONOMER | -
MNXR61738_i | DNA + an alkylated nucleobase <=> an alkylated DNA + H2O | intracellular | 3.2.2.21 | MetaCyc_GHK8_3554_MONOMER | -
MNXR59141_i: Deoxynucleoside triphosphate:DNA deoxynucleotidyltransferase | 2'-deoxyribonucleoside triphosphate + DNA <=> diphosphate(3-) + DNA | intracellular | 2.7.7.31, 2.7.7.49, 2.7.7.7 | MetaCyc_GHK8_1302_MONOMER or MetaCyc_GHK8_830_MONOMER or MetaCyc_GHK8_1126_MONOMER or MetaCyc_GHK8_1291_MONOMER or MetaCyc_GHK8_1407_MONOMER or MetaCyc_GHK8_3605_MONOMER or MetaCyc_GHK8_3678_MONOMER or MetaCyc_GHK8_3684_MONOMER or MetaCyc_GHK8_4358_MONOMER or MetaCyc_GHK8_4943_MONOMER | -
MNXR63945_i | H(+) + diphosphate(3-) + GTP <=> H(+) + guanosine 3'-diphosphate 5'-triphosphate + H2O | intracellular | 3.1.7.2 | MetaCyc_GHK8_3854_MONOMER | -
MNXR24304_i | diphosphate(3-) + AMP + MONOMER0-4166 + phosphate <=> carbamoyl phosphate(2-) + EG10487-MONOMER + ATP | intracellular | 2.1.3.- | MetaCyc_GHK8_4025_MONOMER | -
MNXR8828_i: GTP:GTP guanylyltransferase | 2 diphosphate(3-) + c-di-GMP(2-) <=> 2 GTP | intracellular | 2.7.7.65 | MetaCyc_GHK8_5638_MONOMER or MetaCyc_GHK8_5552_MONOMER or MetaCyc_GHK8_112_MONOMER or MetaCyc_GHK8_1057_MONOMER or MetaCyc_GHK8_1465_MONOMER or MetaCyc_GHK8_1798_MONOMER or MetaCyc_GHK8_1933_MONOMER or MetaCyc_GHK8_2094_MONOMER or MetaCyc_GHK8_2773_MONOMER or MetaCyc_GHK8_3864_MONOMER or MetaCyc_GHK8_4048_MONOMER or MetaCyc_GHK8_4565_MONOMER or MetaCyc_GHK8_4834_MONOMER or MetaCyc_GHK8_4944_MONOMER | -
MNXR63935_i | Dimethylallyl diphosphate + polynucleotide <=> diphosphate(3-) + a tRNA containing N6-dimethylallyladenosine | intracellular | 2.5.1.75 | MetaCyc_GHK8_4008_MONOMER | -
MNXR57146_i: CTP:N-acylneuraminate cytidylyltransferase | diphosphate(3-) + CMP-N-acyl-beta-neuraminate <=> N-acylneuraminate + CTP(3-) | intracellular | 2.7.7.43 | MetaCyc_GHK8_4820_MONOMER | -
MNXR20176_i | a biotinylated [BCCP monomer] + diphosphate(3-) + AMP <=> a [biotin-carboxyl-carrier protein monomer] + ATP + biotin | intracellular | 6.3.4.15 | MetaCyc_GHK8_4792_MONOMER | -
MNXR20434_i | ATP + a glutamine synthase <=> diphosphate(3-) + adenylyl-glutamine synthase | intracellular | 2.7.7.42 | MetaCyc_GHK8_2945_MONOMER | -
MNXR14612_i | diphosphate(3-) + RNA <=> RNA + ribonucleoside triphosphate | intracellular | 2.7.7.48, 2.7.7.6 | MetaCyc_GHK8_520_MONOMER or MetaCyc_GHK8_3781_MONOMER or MetaCyc_GHK8_5020_MONOMER or MetaCyc_GHK8_5146_MONOMER or MetaCyc_GHK8_5147_MONOMER | -
MNXR17217_i | RNA + ribonucleoside diphosphate <=> RNA + phosphate | intracellular | 2.7.7.56, 2.7.7.8 | MetaCyc_GHK8_2383_MONOMER or MetaCyc_GHK8_4069_MONOMER | -
MNXR61660_i | RNA + H2O <=> a 3' phosphooligonucleotide + nucleoside 3'-phosphate | intracellular | 3.1.27.1, 3.1.27.5 | MetaCyc_GHK8_2665_MONOMER or MetaCyc_GHK8_4920_MONOMER | -
MNXR8314_i: ATP:nucleoside-diphosphate phosphotransferase | H(+) + ATP + ribonucleoside diphosphate <=> ribonucleoside triphosphate + ADP | intracellular | 2.7.4.6 | MetaCyc_GHK8_2664_MONOMER | -
MNXR62640_i | 2 H(+) + 2-Methyl-4-amino-5-hydroxymethylpyrimidine diphosphate + 2-(2-carboxy-4-methylthiazol-5-yl)ethyl phosphate <=> diphosphate(3-) + CO(2) + thiamine(1+) monophosphate(2-) | intracellular | 2.5.1.3 | MetaCyc_GHK8_198_MONOMER | -
RXN-13824 | precorrin-6B + S-adenosyl-L-methionine <=> precorrin-7: C44H52N4O14 + S-adenosyl-L-homocysteine + CO(2) + 3 H(+) | intracellular | - | MetaCyc_GHK8_3137_MONOMER | -
MNXR37815_i | H(+) + S-adenosyl-L-homocysteine + cobalt-precorrin-3 <=> S-adenosyl-L-methionine + cobalt-precorrin-2 | intracellular | 2.1.1.151 | MetaCyc_GHK8_3140_MONOMER | -
MNXR57541_i | H(+) + S-adenosyl-L-homocysteine + N1-methylguanine9 in tRNA <=> guanine9 in tRNA + S-adenosyl-L-methionine | intracellular | 2.1.1.221 | MetaCyc_GHK8_4218_MONOMER | -
MNXR57540_i | H(+) + S-adenosyl-L-homocysteine + N1-methylguanine37 in tRNA <=> guanine37 in tRNA + S-adenosyl-L-methionine | intracellular | 2.1.1.228 | MetaCyc_GHK8_4218_MONOMER | -
MNXR61903_i | S-adenosyl-L-methionine + peptidyl-glutamate <=> a protein-L-glutamate--O5-methyl-ester + S-adenosyl-L-homocysteine | intracellular | 2.1.1.80 | MetaCyc_GHK8_1005_MONOMER | -
MNXR62022_i | methanol + peptidyl-glutamate <=> a protein-L-glutamate--O5-methyl-ester + H2O | intracellular | 3.1.1.61 | MetaCyc_GHK8_1006_MONOMER | -
MNXR21073_i | H(+) + 3-O-methyldopa + S-adenosyl-L-homocysteine <=> S-adenosyl-L-methionine + L-dopa zwitterion | intracellular | 2.1.1.6 | MetaCyc_GHK8_3536_MONOMER | -
MNXR61896_i | H(+) + a guaiacol + S-adenosyl-L-homocysteine <=> L-leucine zwitterion + S-adenosyl-L-methionine | intracellular | 2.1.1.6 | MetaCyc_GHK8_3536_MONOMER | -
MNXR23570_i | H(+) + 3-methoxy-5-hydroxytoluene + S-adenosyl-L-homocysteine <=> S-adenosyl-L-methionine + orcinol | intracellular | 2.1.1.6 | MetaCyc_GHK8_3536_MONOMER | -
MNXR24845_i | S-adenosyl-L-homocysteine + N7-methylguanine46 in tRNA <=> guanine46 in tRNA + S-adenosyl-L-methionine | intracellular | 2.1.1.33 | MetaCyc_GHK8_455_MONOMER | -
MNXR24116_i | H(+) + S-adenosyl-L-homocysteine + a [protein]-N5-methyl-L-glutamine <=> S-adenosyl-L-methionine + a [protein]-L-glutamine | intracellular | - | MetaCyc_GHK8_2330_MONOMER | -
MNXR19339_i | S-adenosyl-L-homocysteine + a protein c-terminal s-farnesyl-l-cysteine methyl ester <=> S-adenosyl-L-methionine + a protein c-terminal S-farnesyl-L-cysteine | intracellular | 2.1.1.100 | MetaCyc_GHK8_5194_MONOMER | -
MNXR49860_i | H(+) + S-adenosyl-L-homocysteine + 5'-deoxyadenosine + L-methionine zwitterion + an unsulfurated sulfur acceptor + 2-methylthio-N-6-isopentyl adenosine-37 tRNA <=> 2 S-adenosyl-L-methionine + N-6-isopentyl adenosine-37 tRNA + S-sulfanyl-[acceptor] | intracellular | 2.8.1.- | MetaCyc_GHK8_4013_MONOMER | -
MNXR62633_i | H(+) + L-cysteine zwitterion + a sulfur acceptor <=> L-alanine zwitterion + S-sulfanyl-[acceptor] | intracellular | 2.8.1.7 | MetaCyc_GHK8_1192_MONOMER | -
MNXR710_i | H(+) + S-adenosyl-L-homocysteine + menaquinol-8 <=> S-adenosyl-L-methionine + 2-demethylmenaquinol-8 | intracellular | 2.1.1.163 | MetaCyc_GHK8_5312_MONOMER | -
MNXR55224_i | H(+) + 1,4-dihydroxy-2-naphthoate + all-trans-Octaprenyl diphosphate <=> diphosphate(3-) + CO(2) + 2-demethylmenaquinol-8 | intracellular | 2.5.1.74 | MetaCyc_GHK8_38_MONOMER | -
MNXR58298_i | H2O + carbon monoxide + an oxidized electron acceptor <=> CO(2) + AH2 | intracellular | 1.2.99.2 | MetaCyc_GHK8_1584_MONOMER or MetaCyc_GHK8_1583_MONOMER or MetaCyc_GHK8_1585_MONOMER | -
MNXR63994_i | AH2 + (S)-DNPA <=> 5-Deoxodihydrokalafungin + an oxidized electron acceptor | intracellular | - | - | -
MNXR57578_i | 2 H(+) + 2-iminoacetate + 5'-deoxyadenosine + L-methionine zwitterion + 4-methylphenol + an oxidized electron acceptor <=> S-adenosyl-L-methionine + AH2 + L-tyrosine zwitterion | intracellular | 4.1.99.19 | - | -
MNXR56597_i: (R)-2-hydroxy-acid:acceptor 2-oxidoreductase | pyruvate + AH2 <=> (R)-lactate + an oxidized electron acceptor | intracellular | 1.1.99.6 | MetaCyc_GHK8_335_MONOMER or MetaCyc_GHK8_4819_MONOMER or MetaCyc_GHK8_5293_MONOMER | -
MNXR62055_i | H2O + 3-demethylubiquinol-8 + an oxidized electron acceptor <=> 5-methoxy-2-methyl-3-octaprenylhydroquinone + AH2 + dioxygen | intracellular | 1.14.-.- | - | -
MNXR36762_i | H(+) + 5-methoxy-2-methyl-3-octaprenylhydroquinone + S-adenosyl-L-homocysteine <=> S-adenosyl-L-methionine + 6-methoxy-2-octaprenylhydroquinone | intracellular | 2.1.1.201 | - | -
MNXR59168_i: S-adenosyl-L-methionine:tRNA 5-methylaminomethyl-2-thiouridine methyltransferase | H(+) + S-adenosyl-L-homocysteine + tRNA containing 5-methylaminomethyl-2-thiouridylate <=> S-adenosyl-L-methionine + a tRNA containing 5-aminomethyl-2-thiouridine | intracellular | 2.1.1.61 | MetaCyc_GHK8_4302_MONOMER | -
MNXR37816_i | H(+) + S-adenosyl-L-methionine + cobalt-precorrin-3 <=> S-adenosyl-L-homocysteine + cobalt-precorrin-4 | intracellular | 2.1.1.131 | MetaCyc_GHK8_3140_MONOMER | -
MNXR37817_i | S-adenosyl-L-homocysteine + cobalt-precorrin-5A <=> S-adenosyl-L-methionine + cobalt-precorrin-4 | intracellular | 2.1.1.133 | MetaCyc_GHK8_353_MONOMER | -